One subsystem of Path2Models BMID000000142813, a genome-scale metabolic model of Borrelia burgdorferi (strain JD1): 45 reactions and 22 genes.
The model assigns no subsystems; reactions are grouped by the KEGG pathway of their KEGG reaction, so a group may be only a fragment of its pathway. Arrows are two-way because the pipeline did not curate directions.

reaction | equation | compartment | EC | gene rule | PMID
ATP:UMP phosphotransferase | UDP + ADP <=> ATP + UMP(2-) | intracellular | 2.7.4.14, 2.7.4.22, 2.7.4.25, 2.7.4.4 | BbuJD1_0571 or BbuJD1_0128 or BbuJD1_0819 | -
ATP:uridine 5'-phosphotransferase | H(+) + ADP + UMP(2-) <=> uridine + ATP | intracellular | 2.7.1.48 | BbuJD1_0015 | -
UTP:uridine 5'-phosphotransferase | 2 H(+) + UDP + UMP(2-) <=> UTP (3-) + uridine | intracellular | 2.7.1.48 | BbuJD1_0015 | -
GTP:uridine 5'-phosphotransferase | H(+) + uridine + GTP <=> H(+) + GDP(2-) + UMP(2-) | intracellular | 2.7.1.48 | BbuJD1_0015 | -
GTP:cytidine 5'-phosphotransferase | H(+) + cytidine + GTP <=> H(+) + GDP(2-) + CMP | intracellular | 2.7.1.-, 2.7.1.48 | BbuJD1_0015 | -
ITP:uridine 5'-phosphotransferase | 2 H(+) + UMP(2-) + IDP <=> uridine + ITP(3-) | intracellular | 2.7.1.48 | BbuJD1_0015 | -
ITP:cytidine 5'-phosphotransferase | 2 H(+) + CMP + IDP <=> cytidine + ITP(3-) | intracellular | 2.7.1.48 | BbuJD1_0015 | -
ATP:cytidine 5'-phosphotransferase | H(+) + CMP + ADP <=> ATP + cytidine | intracellular | 2.7.1.-, 2.7.1.48, 2.7.1.76 | BbuJD1_0015 | -
UTP:cytidine 5'-phosphotransferase | 2 H(+) + UDP + CMP <=> UTP (3-) + cytidine | intracellular | 2.7.1.48 | BbuJD1_0015 | -
dATP:cytidine 5'-phosphotransferase | H(+) + CMP + dADP <=> dATP + cytidine | intracellular | 2.7.1.48 | BbuJD1_0015 | -
dGTP:cytidine 5'-phosphotransferase | 2 H(+) + CMP + dGDP <=> cytidine + dGTP(3-) | intracellular | 2.7.1.48 | BbuJD1_0015 | -
dTTP:cytidine 5'-phosphotransferase | 2 H(+) + dTDP + CMP <=> cytidine + dTTP(3-) | intracellular | 2.7.1.48 | BbuJD1_0015 | -
dCTP:cytidine 5'-phosphotransferase | 2 H(+) + CMP + dCDP <=> cytidine + dCTP(3-) | intracellular | 2.7.1.48 | BbuJD1_0015 | -
dUTP:cytidine 5'-phosphotransferase | 2 H(+) + CMP + dUDP <=> cytidine + dUTP(3-) | intracellular | 2.7.1.48 | BbuJD1_0015 | -
Cytidine aminohydrolase | H(+) + H2O + cytidine <=> NH4(+) + uridine | intracellular | 3.5.4.5 | BbuJD1_0618 | -
UTP:ammonia ligase (ADP-forming) | 2 H(+) + CTP(3-) + ADP + phosphate <=> UTP (3-) + NH4(+) + ATP | intracellular | 6.3.4.2 | BbuJD1_0575 | -
Deoxycytidine aminohydrolase | H(+) + H2O + 2'-deoxycytidine <=> NH4(+) + 2'-deoxyuridine | intracellular | 3.5.4.14, 3.5.4.5 | BbuJD1_0618 | -
ATP:deoxyuridine 5'-phosphotransferase | H(+) + dUMP + ADP <=> ATP + 2'-deoxyuridine | intracellular | 2.7.1.21, 2.7.1.76 | BbuJD1_0791 | -
UTP:RNA uridylyltransferase | diphosphate(3-) + A 3'-phosphopolynucleotide <=> UTP (3-) + A 3'-phosphopolynucleotide | intracellular | 2.7.7.48, 2.7.7.52, 2.7.7.6 | BbuJD1_0388 or BbuJD1_0389 or BbuJD1_0502 | -
polyribonucleotide:phosphate uridylyltransferase | UDP + A 3'-phosphopolynucleotide <=> A 3'-phosphopolynucleotide + phosphate | intracellular | 2.7.7.8 | BbuJD1_0805 | -
CTP:RNA cytidylyltransferase (DNA-directed) | A 3'-phosphopolynucleotide + CTP(3-) <=> diphosphate(3-) + A 3'-phosphopolynucleotide | intracellular | 2.7.7.48, 2.7.7.6 | BbuJD1_0388 or BbuJD1_0389 or BbuJD1_0502 | -
polyribonucleotide:phosphate cytidylyltransferase | CDP + A 3'-phosphopolynucleotide <=> A 3'-phosphopolynucleotide + phosphate | intracellular | 2.7.7.8 | BbuJD1_0805 | -
Deoxycytidine triphosphate:DNA deoxynucleotidyltransferase (DNA-directed) | diphosphate(3-) + DNA <=> dCTP(3-) + DNA | intracellular | 2.7.7.7 | BbuJD1_0438 or BbuJD1_0455 or BbuJD1_0461 or BbuJD1_0548 or BbuJD1_0579 or BbuJD1_0765 | -
dCTP:uridine 5'-phosphotransferase | 2 H(+) + dCDP + UMP(2-) <=> uridine + dCTP(3-) | intracellular | 2.7.1.48 | BbuJD1_0015 | -
ATP:dCDP phosphotransferase | H(+) + ATP + dCDP <=> dCTP(3-) + ADP | intracellular | 2.7.4.6 | BbuJD1_0463 | -
dATP:uridine 5'-phosphotransferase | H(+) + dADP + UMP(2-) <=> dATP + uridine | intracellular | 2.7.1.48 | BbuJD1_0015 | -
dGTP:uridine 5'-phosphotransferase | 2 H(+) + dGDP + UMP(2-) <=> uridine + dGTP(3-) | intracellular | 2.7.1.48 | BbuJD1_0015 | -
dTTP:uridine 5'-phosphotransferase | 2 H(+) + dTDP + UMP(2-) <=> uridine + dTTP(3-) | intracellular | 2.7.1.48 | BbuJD1_0015 | -
deoxythymidine triphosphate:DNA deoxynucleotidyltransferase (DNA-directed) | diphosphate(3-) + DNA <=> dTTP(3-) + DNA | intracellular | 2.7.7.7 | BbuJD1_0438 or BbuJD1_0455 or BbuJD1_0461 or BbuJD1_0548 or BbuJD1_0579 or BbuJD1_0765 | -
ATP:dTDP phosphotransferase | H(+) + dTDP + ATP <=> dTTP(3-) + ADP | intracellular | 2.7.4.6 | BbuJD1_0463 | -
dUTP:uridine 5'-phosphotransferase | 2 H(+) + dUDP + UMP(2-) <=> uridine + dUTP(3-) | intracellular | 2.7.1.48 | BbuJD1_0015 | -
ATP:dUDP phosphotransferase | H(+) + ATP + dUDP <=> dUTP(3-) + ADP | intracellular | 2.7.4.6 | BbuJD1_0463 | -
dUTP nucleotidohydrolase | H2O + dUTP(3-) <=> H(+) + diphosphate(3-) + dUMP | intracellular | 3.6.1.19, 3.6.1.23 | BbuJD1_0247 | -
5,10-methylenetetrahydrofolate,NADPH:dUMP C-methyltransferase | H(+) + (6R)-5,10-methylenetetrahydrofolate + dUMP + NADPH <=> dTMP + NADP(+) + (6S)-5,6,7,8-tetrahydrofolate | intracellular | 2.1.1.148 | BbuJD1_A76 | -
ATP:dTMP phosphotransferase | dTDP + ADP <=> dTMP + ATP | intracellular | 2.7.4.12, 2.7.4.9 | BbuJD1_0793 | -
ATP:thymidine 5'-phosphotransferase | H(+) + dTMP + ADP <=> ATP + thymidine | intracellular | 2.7.1.21 | BbuJD1_0791 | -
NADPH:oxidized-thioredoxin oxidoreductase | H(+) + thioredoxin disulfide + NADPH <=> thioredoxin + NADP(+) | intracellular | 1.6.4.5, 1.8.1.9 | BbuJD1_0515 | -
ATP:dUMP phosphotransferase | dUDP + ADP <=> dUMP + ATP | intracellular | 2.7.4.14, 2.7.4.22, 2.7.4.25, 2.7.4.4, 2.7.4.9, 2.7.4.- | BbuJD1_0793 | -
Uridine triphosphate pyrophosphohydrolase | H(+) + diphosphate(3-) + UMP(2-) <=> UTP (3-) + H2O | intracellular | 3.1.3.31, 3.1.4.1, 3.6.1.19, 3.6.1.23, 3.6.1.8, 3.6.1.9 | BbuJD1_0247 | -
ATP:UDP phosphotransferase | H(+) + UDP + ATP <=> UTP (3-) + ADP | intracellular | 2.7.4.6 | BbuJD1_0463 | -
UTP:L-glutamine amido-ligase (ADP-forming) | 2 H(+) + CTP(3-) + ADP + L-glutamate + phosphate <=> UTP (3-) + H2O + ATP + L-glutamine zwitterion | intracellular | 6.3.4.2 | BbuJD1_0575 | -
ATP:CDP phosphotransferase | H(+) + CDP + ATP <=> CTP(3-) + ADP | intracellular | 2.7.4.3, 2.7.4.6 | BbuJD1_0463 | -
ATP:CMP phosphotransferase | CDP + ADP <=> ATP + CMP | intracellular | 2.7.4.14, 2.7.4.25, 2.7.4.3 | BbuJD1_0128 or BbuJD1_0819 | -
ATP:dCMP phosphotransferase | dCDP + ADP <=> dCMP(2-) + ATP | intracellular | 2.7.4.14, 2.7.4.25, 2.7.4.- | BbuJD1_0128 or BbuJD1_0819 | -
dCDP nucleotidohydrolase | H2O + dCDP <=> H(+) + dCMP(2-) + phosphate | intracellular | 3.6.1.12, 3.6.1.15, 3.6.1.19, 3.6.1.6, 3.6.1.9 | BbuJD1_0128 or BbuJD1_0819 | -

Genes: BbuJD1_0571, BbuJD1_0128, BbuJD1_0819, BbuJD1_A76, BbuJD1_0805, BbuJD1_0388, BbuJD1_0389, BbuJD1_0502, BbuJD1_0463, BbuJD1_0575, BbuJD1_0015, BbuJD1_0618, BbuJD1_0515, BbuJD1_0438, BbuJD1_0455, BbuJD1_0461, BbuJD1_0548, BbuJD1_0579, BbuJD1_0765, BbuJD1_0793, BbuJD1_0791, BbuJD1_0247

Subsystem: Pyrimidine metabolism